A KEGG organism pathway
Organism: Aeromonas hydrophila subsp. hydrophila ATCC 7966 (Prokaryotes > Bacteria > other Gammaproteobacteria > Aeromonas)
The steps and any description are KEGG's general ones. This genome's genes are matched to them by orthology.

Reaction sequence 1:
Step 1: alpha-D-Glucose => alpha-D-Glucose 6-phosphate. ATP + alpha-D-Glucose <=> ADP + alpha-D-Glucose 6-phosphate (R01786, EC 2.7.1.2). Catalysed by glucokinase: glk (AHA_1351). Alternatively: Polyphosphate + alpha-D-Glucose <=> Polyphosphate + alpha-D-Glucose 6-phosphate (R02189, EC 2.7.1.63). Catalysed by polyphosphate glucokinase: AHA_0917.
Step 2: alpha-D-Glucose 6-phosphate <=> D-Fructose 6-phosphate (R13199, EC 5.3.1.9). Catalysed by glucose-6-phosphate isomerase: pgi (AHA_0154); glucose-6-phosphate isomerase, archaeal: AHA_2345.
Step 3: D-Fructose 6-phosphate => D-Fructose 1,6-bisphosphate. ATP + D-Fructose 6-phosphate <=> ADP + D-Fructose 1,6-bisphosphate (R00756, EC 2.7.1.11). Catalysed by 6-phosphofructokinase 1: pfkA (AHA_2383).
Step 4: D-Fructose 1,6-bisphosphate <=> Glycerone phosphate + D-Glyceraldehyde 3-phosphate (R01068, EC 4.1.2.13). Catalysed by fructose-bisphosphate aldolase, class II: fbaA (AHA_0782).
Step 5: Glycerone phosphate <=> D-Glyceraldehyde 3-phosphate. D-Glyceraldehyde 3-phosphate <=> Glycerone phosphate (R01015, EC 5.3.1.1). Catalysed by triosephosphate isomerase (TIM): tpiA-1 (AHA_2382), tpiA-2 (AHA_3309).
Step 6: D-Glyceraldehyde 3-phosphate <=> 3-Phospho-D-glyceroyl phosphate. D-Glyceraldehyde 3-phosphate + Orthophosphate + NAD+ <=> 3-Phospho-D-glyceroyl phosphate + NADH + H+ (R01061, EC 1.2.1.12). Catalysed by glyceraldehyde 3-phosphate dehydrogenase (phosphorylating): gap-2 (AHA_3618), gap-1 (AHA_3361).
Step 7: 3-Phospho-D-glyceroyl phosphate <=> 3-Phospho-D-glycerate. ATP + 3-Phospho-D-glycerate <=> ADP + 3-Phospho-D-glyceroyl phosphate (R01512, EC 2.7.2.3). Catalysed by phosphoglycerate kinase: pgk (AHA_0781).
Step 8: 3-Phospho-D-glycerate <=> 2-Phospho-D-glycerate. 2-Phospho-D-glycerate <=> 3-Phospho-D-glycerate (R01518, EC 5.4.2.12). Catalysed by 2,3-bisphosphoglycerate-independent phosphoglycerate mutase: gpmI (AHA_0293).
Step 9: 2-Phospho-D-glycerate <=> Phosphoenolpyruvate. 2-Phospho-D-glycerate <=> Phosphoenolpyruvate + H2O (R00658, EC 4.2.1.11). Catalysed by enolase 1/2/3: eno (AHA_0821).
Step 10: Phosphoenolpyruvate => Pyruvate. ATP + Pyruvate <=> ADP + Phosphoenolpyruvate (R00200, EC 2.7.1.40). Catalysed by pyruvate kinase: pyk-1 (AHA_0029), pyk-2 (AHA_1349), pyk-3 (AHA_3052).

Reaction sequence 2:
Step 1: Oxaloacetate => Phosphoenolpyruvate. ATP + Oxaloacetate <=> ADP + Phosphoenolpyruvate + CO2 (R00341, EC 4.1.1.49). Catalysed by phosphoenolpyruvate carboxykinase (ATP): pckA (AHA_0565).
Step 2: Phosphoenolpyruvate <=> 2-Phospho-D-glycerate. Reaction R00658 (eno), as in step 9 of reaction sequence 1.
Step 3: 2-Phospho-D-glycerate <=> 3-Phospho-D-glycerate. Reaction R01518 (gpmI), as in step 8 of reaction sequence 1.
Step 4: 3-Phospho-D-glycerate <=> 3-Phospho-D-glyceroyl phosphate. Reaction R01512 (pgk), as in step 7 of reaction sequence 1.
Step 5: 3-Phospho-D-glyceroyl phosphate <=> D-Glyceraldehyde 3-phosphate. Reaction R01061 (gap-2, gap-1), as in step 6 of reaction sequence 1.
Step 6: D-Glyceraldehyde 3-phosphate <=> Glycerone phosphate. Reaction R01015 (tpiA-1, tpiA-2), as in step 5 of reaction sequence 1.
Step 7: Glycerone phosphate + D-Glyceraldehyde 3-phosphate <=> D-Fructose 1,6-bisphosphate. Reaction R01068 (fbaA), as in step 4 of reaction sequence 1.
Step 8: D-Fructose 1,6-bisphosphate => D-Fructose 6-phosphate. D-Fructose 1,6-bisphosphate + H2O <=> D-Fructose 6-phosphate + Orthophosphate (R00762, EC 3.1.3.11). Catalysed by fructose-1,6-bisphosphatase II: glpX (AHA_0464); fructose-1,6-bisphosphatase I: fbp (AHA_2002).

Reaction sequence 3:
Step 1: Pyruvate + Thiamin diphosphate => 2-(alpha-Hydroxyethyl)thiamine diphosphate. Pyruvate + Thiamin diphosphate <=> 2-(alpha-Hydroxyethyl)thiamine diphosphate + CO2 (R00014, EC 1.2.4.1). Catalysed by pyruvate dehydrogenase E1 component: AHA_3863.
Step 2: 2-(alpha-Hydroxyethyl)thiamine diphosphate + Enzyme N6-(lipoyl)lysine <=> [Dihydrolipoyllysine-residue acetyltransferase] S-acetyldihydrolipoyllysine + Thiamin diphosphate (R03270, EC 1.2.4.1). Catalysed by pyruvate dehydrogenase E1 component: AHA_3863.
Step 3: [Dihydrolipoyllysine-residue acetyltransferase] S-acetyldihydrolipoyllysine <=> Acetyl-CoA + Enzyme N6-(dihydrolipoyl)lysine. Acetyl-CoA + Enzyme N6-(dihydrolipoyl)lysine <=> CoA + [Dihydrolipoyllysine-residue acetyltransferase] S-acetyldihydrolipoyllysine (R02569, EC 2.3.1.12). Catalysed by pyruvate dehydrogenase E2 component (dihydrolipoyllysine-residue acetyltransferase): aceF (AHA_3862).
- Alternative to steps 1-3: Pyruvate => Acetyl-CoA. Pyruvate + CoA + NAD+ <=> Acetyl-CoA + CO2 + NADH + H+ (R00209, EC 1.2.1.104). Catalysed by pyruvate dehydrogenase E1 component: AHA_3863; dihydrolipoyl dehydrogenase: lpdA (AHA_3861); pyruvate dehydrogenase E2 component (dihydrolipoyllysine-residue acetyltransferase): aceF. Alternatively: 2 Reduced ferredoxin + Acetyl-CoA + CO2 + 2 H+ <=> 2 Oxidized ferredoxin + Pyruvate + CoA (R01196, EC 1.2.7.1). Catalysed by pyruvate-ferredoxin/flavodoxin oxidoreductase: nifJ-1 (AHA_1497), nifJ-2 (AHA_3174). Alternatively: Pyruvate + CoA + Oxidized flavodoxin <=> Acetyl-CoA + CO2 + Reduced flavodoxin (R10866, EC 1.2.8.1). Catalysed by pyruvate-ferredoxin/flavodoxin oxidoreductase: nifJ-1, nifJ-2.
Step 4: Enzyme N6-(dihydrolipoyl)lysine <=> Enzyme N6-(lipoyl)lysine. Enzyme N6-(dihydrolipoyl)lysine + NAD+ <=> Enzyme N6-(lipoyl)lysine + NADH + H+ (R07618, EC 1.8.1.4). Catalysed by dihydrolipoyl dehydrogenase: lpdA.

Further reactions:
- alpha-D-Glucose <=> beta-D-Glucose (R01602, EC 5.1.3.3). Catalysed by aldose 1-epimerase: galM (AHA_4106).
- beta-D-Glucose => beta-D-Glucose 6-phosphate. ATP + beta-D-Glucose <=> ADP + beta-D-Glucose 6-phosphate (R01600, EC 2.7.1.2). Catalysed by glucokinase: glk.
- beta-D-Glucose => beta-D-Glucose 6-phosphate. Polyphosphate + beta-D-Glucose <=> Polyphosphate + beta-D-Glucose 6-phosphate (R02187, EC 2.7.1.63). Catalysed by polyphosphate glucokinase: AHA_0917.
- alpha-D-Glucose 6-phosphate <=> beta-D-Glucose 6-phosphate (R02739, EC 5.1.3.15, 5.3.1.9). Catalysed by glucose-6-phosphate 1-epimerase: AHA_3619; glucose-6-phosphate isomerase: pgi; glucose-6-phosphate isomerase, archaeal: AHA_2345.
- alpha-D-Glucose 6-phosphate <=> beta-D-Fructose 6-phosphate (R02740, EC 5.3.1.9). Catalysed by glucose-6-phosphate isomerase: pgi; glucose-6-phosphate isomerase, archaeal: AHA_2345.
- Pyruvate <=> Phosphoenolpyruvate. ATP + Pyruvate + H2O <=> AMP + Phosphoenolpyruvate + Orthophosphate (R00199, EC 2.7.9.2). Catalysed by pyruvate, water dikinase: ppsA (AHA_2691).
- Acetate => Acetyl-CoA. ATP + Acetate + CoA <=> AMP + Diphosphate + Acetyl-CoA (R00235, EC 6.2.1.1). Catalysed by acetyl-CoA synthetase: acsA (AHA_3344).
- Acetaldehyde <=> Acetate. Acetaldehyde + NADP+ + H2O <=> Acetate + NADPH + H+ (R00711, EC 1.2.1.-). Catalysed by aldehyde dehydrogenase: AHA_1248.
- Ethanol <=> Acetaldehyde. Ethanol + NAD+ <=> Acetaldehyde + NADH + H+ (R00754, EC 1.1.1.1). Catalysed by S-(hydroxymethyl)glutathione dehydrogenase / alcohol dehydrogenase: AHA_0214; acetaldehyde dehydrogenase / alcohol dehydrogenase: AHA_2616; alcohol dehydrogenase: AHA_1463.
- D-Glucose 1-phosphate <=> alpha-D-Glucose 6-phosphate (R00959, EC 5.4.2.2). Catalysed by phosphoglucomutase: pgm (AHA_1537).
- D-Glucose => alpha-D-Glucose 6-phosphate. Protein N(pi)-phospho-L-histidine + D-Glucose <=> Protein histidine + alpha-D-Glucose 6-phosphate (R02738, EC 2.7.1.199). Catalysed by sugar PTS system EIIA component: crr (AHA_3041); glucose PTS system EIICB or EIICBA component: ptsG (AHA_1168); maltose/glucose PTS system EIICB component: malX (AHA_1427).
- Salicin => Salicin 6-phosphate. Protein N(pi)-phospho-L-histidine + Salicin <=> Protein histidine + Salicin 6-phosphate (R04394, EC 2.7.1.-). Catalysed by sugar PTS system EIIA component: crr.
- Salicin 6-phosphate => beta-D-Glucose 6-phosphate. Salicin 6-phosphate + H2O <=> Salicyl alcohol + beta-D-Glucose 6-phosphate (R05134, EC 3.2.1.86). Catalysed by 6-phospho-beta-glucosidase: AHA_2091.
- Arbutin => Arbutin 6-phosphate. Protein N(pi)-phospho-L-histidine + Arbutin <=> Protein histidine + Arbutin 6-phosphate (R05132, EC 2.7.1.-). Catalysed by sugar PTS system EIIA component: crr.
- Arbutin 6-phosphate => beta-D-Glucose 6-phosphate. Arbutin 6-phosphate + H2O <=> Hydroquinone + beta-D-Glucose 6-phosphate (R05133, EC 3.2.1.86). Catalysed by 6-phospho-beta-glucosidase: AHA_2091.

Name of this pathway: Glycolysis / Gluconeogenesis - Aeromonas hydrophila subsp. hydrophila ATCC 7966
KEGG pathway aha00010
Class: Metabolism > Carbohydrate metabolism

Modules complete in this genome:
- Glycolysis, core module involving three-carbon compounds (M00002)
- Gluconeogenesis, oxaloacetate => fructose-6P (M00003)
- Glycolysis (Embden-Meyerhof pathway), glucose => pyruvate (M00001)
- Pyruvate oxidation, pyruvate => acetyl-CoA (M00307)
